Lactobacillus casei M36 (Tjmoutinho/Lactobacillus), a genome-scale metabolic model of Lacticaseibacillus casei M36: subsystems with one or two reactions
The model file names no subsystems; reactions are grouped by the subsystem or pathway that their identifiers have in BiGG, VMH, KEGG or MetaCyc, so a group may be only a fragment of its pathway.

Biosynthesis of siderophore group nonribosomal peptides
1. Isochorismate pyruvate-hydrolase, EC 3.3.2.1
   H2O + Isochorismate => Pyruvate + 2,3-Dihydroxy-2,3-dihydrobenzoate  (cytosol)
   Genes: 1051657_._3_._peg_._3007 or 1051657_._3_._peg_._3008

Limonene and pinene degradation
1. trans-2-Methyl-5-isopropylhexa-2,5-dienal dehydrogenase, EC 1.2.1.-
   H2O + NAD + trans-2-Methyl-5-isopropylhexa-2,5-dienal <=> NADH + 2 H+ + trans-2-Methyl-5-isopropylhexa-2,5-dienoic acid  (cytosol)
   Genes: 1051657_._3_._peg_._110
2. cis-2-Methyl-5-isopropylhexa-2,5-dienal dehydrogenase, EC 1.2.1.-
   H2O + NAD + cis-2-Methyl-5-isopropylhexa-2,5-dienal <=> NADH + 2 H+ + cis-2-Methyl-5-isopropylhexa-2,5-dienoic acid  (cytosol)
   Genes: 1051657_._3_._peg_._110

S-adenosyl-L-methionine cycle I
1. S-ribosylhomocysteine lyase, EC 4.4.1.21
   S-Ribosylhomocysteine => Homocysteine + 4-5-dihydroxy-2-3-pentanedione  (cytosol)
   Genes: 1051657_._3_._peg_._968

superpathway of purines degradation in plants
1. Guanosine aminohydrolase, EC 3.5.4.15
   H2O + H+ + Guanosine <=> NH3 + Xanthosine  (cytosol)
   Genes: 1051657_._3_._peg_._1723

glycerol-3-phosphate to cytochrome bo oxidase electron transfer
1. sn-glycerol 3-phosphate:ubiquinone-8 oxidoreductase, EC 1.1.5.3, 1.1.99.5
   Glycerol-3-phosphate + Ubiquinone-8 => Glycerone-phosphate + Ubiquinol-8  (cytosol)
   Genes: 1051657_._3_._peg_._865
2. anaerobic glycerol-3-phosphate dehydrogenase, EC 1.1.5.3, 1.1.99.5
   Glycerol-3-phosphate + 2-Demethylmenaquinone 8 => Glycerone-phosphate + 2-Demethylmenaquinol 8  (cytosol)
   Genes: 1051657_._3_._peg_._865

superpathway of (Kdo)2-lipid A biosynthesis
1. D-arabinose-5-phosphate aldose-ketose-isomerase, EC 5.3.1.13
   D-Arabinose5-phosphate <=> D-Ribulose5-phosphate  (cytosol)
   Genes: 1051657_._3_._peg_._2904

(aminomethyl)phosphonate degradation
1. diphosphate phosphohydrolase, EC 3.6.1.1
   H2O + PPi => 2 Phosphate + H+  (cytosol)
   Genes: 1051657_._3_._peg_._1708 or 1051657_._3_._peg_._1827

Phosphonate and phosphinate metabolism
1. CTP:ethanolamine-phosphate cytidylyltransferase, EC 2.7.7.14
   CTP + Ciliatine <=> PPi + H+ + CMPciliatine  (cytosol)
   Genes: 1051657_._3_._peg_._1995

2-deoxy-D-glucose 6-phosphate degradation
1. 2-deoxy-D-gluconate 3-dehydrogenase, EC 1.1.1.125
   NAD + 2-Deoxy-D-gluconate <=> NADH + H+ + 3-Dehydro-2-deoxy-D-gluconate  (cytosol)
   Genes: 1051657_._3_._peg_._2905

pyruvate fermentation to opines
1. N-(D-1-carboxyethyl)-beta-alanine:NAD+ oxidoreductase (beta-alanine-forming), EC 1.5.1.26
   H2O + NAD + beta-Alanopine <=> NADH + Pyruvate + H+ + beta-Alanine  (cytosol)
   Genes: 1051657_._3_._peg_._1675

Phenylalanine metabolism
1. acetaldehyde:NAD+ oxidoreductase (CoA-acetylating), EC 1.2.1.10
   NAD + CoA + Acetaldehyde <=> NADH + Acetyl-CoA + H+  (cytosol)
   Genes: 1051657_._3_._peg_._960
2. L-Phenylalanine:2-oxoglutarate aminotransferase, EC 2.6.1.1, 2.6.1.5, 2.6.1.57
   2-Oxoglutarate + L-Phenylalanine <=> L-Glutamate + Phenylpyruvate  (cytosol)
   Genes: (1051657_._3_._peg_._1043 or 1051657_._3_._peg_._2407) or (1051657_._3_._peg_._1721 or 1051657_._3_._peg_._1732)

Fatty Acid Degradation
1. Acetyl-CoA:acetyl-CoA C-acetyltransferase, EC 2.3.1.9
   2 Acetyl-CoA <=> CoA + Acetoacetyl-CoA  (cytosol)
   Genes: 1051657_._3_._peg_._2099 or 1051657_._3_._peg_._2099
2. primary_alcohol:NAD+ oxidoreductase, EC 1.1.1.1, 1.1.1.71
   NAD + 1-Alcohol <=> NADH + H+ + RCHO  (cytosol)
   Genes: 1051657_._3_._peg_._2472 or 1051657_._3_._peg_._960

Steroid biosynthesis
1. rxn07312, EC 2.1.1.41
   S-Adenosyl-L-methionine + Cycloartenol <=> S-Adenosyl-homocysteine + H+ + 24-Methylenecycloartanol  (cytosol)
   Genes: 1051657_._3_._peg_._1674
2. S-Adenosyl-L-methionine:zymosterol C-methyltransferase, EC 2.1.1.41
   S-Adenosyl-L-methionine + Zymosterol <=> S-Adenosyl-homocysteine + H+ + Fecosterol  (cytosol)
   Genes: 1051657_._3_._peg_._1674

fructan biosynthesis
1. sucrose:sucrose 1'-beta-D-fructosyltransferase, EC 2.4.1.99
   2 Sucrose <=> D-Glucose + 1F-beta-D-Fructosylsucrose  (cytosol)
   Genes: 1051657_._3_._peg_._2116 or 1051657_._3_._peg_._3021 or 1051657_._3_._peg_._728

glycerol degradation I
1. glycerol transport in/out via diffusion reversible
   Glycerol [cytosol] <=> Glycerol [extracellular]
   Genes: 1051657_._3_._peg_._864 or 1051657_._3_._peg_._934

citrate lyase activation
1. ATP:3'-dephospho-CoA 5-triphosphoribosyltransferase, EC 2.4.2.52, 2.7.8.25
   ATP + Dephospho-CoA <=> Adenine + 2'-(5''-triphosphoribosyl)-3'-dephospho-CoA  (cytosol)
   Genes: 1051657_._3_._peg_._1426

Clavulanic acid biosynthesis
1. rxn03762, EC 2.5.1.66
   L-Arginine + Glyceraldehyde3-phosphate <=> Phosphate + H+ + L-N2-(2-Carboxyethyl)arginine  (cytosol)
   Genes: 1051657_._3_._peg_._2768

Synthesis and degradation of ketone bodies
1. acetyl-CoA:acetoacetyl-CoA C-acetyltransferase (thioester-hydrolysing, carboxymethyl-forming), EC 2.3.3.10, 4.1.3.5
   H2O + Acetyl-CoA + Acetoacetyl-CoA => CoA + H+ + HMG-CoA  (cytosol)
   Genes: 1051657_._3_._peg_._2097

Arachidonic acid metabolism
1. Glutathione: 15-HPETE oxidoreductase, EC 1.11.1.9
   2 GSH + 15(S)-HPETE <=> H2O + Oxidized glutathione + 15(S)-HETE  (cytosol)
   Genes: 1051657_._3_._peg_._1066
2. Glutathione: 5-HPETE oxidoreductase, EC 1.11.1.9
   2 GSH + 5(S)-HPETE <=> H2O + Oxidized glutathione + 5-HETE  (cytosol)
   Genes: 1051657_._3_._peg_._1066

Ether lipid metabolism
1. rxn07261, EC 2.7.8.1
   CMP + 2 H+ + Plasmenylethanolamine <=> CDPethanolamine + 1-Alkenyl-2-acylglycerol  (cytosol)
   Genes: 1051657_._3_._peg_._1552
2. CDPethanolamine:1-alkyl-2-acylglycerol ethanolaminephosphotransferase, EC 2.7.8.1
   CDPethanolamine + 1-Alkyl-2-acylglycerol <=> CMP + 2 H+ + 1-Alkyl-2-acylglycerophosphoethanolamine  (cytosol)
   Genes: 1051657_._3_._peg_._1552

Lipoic acid metabolism
1. ATP:lipoate adenylyltransferase, EC 2.7.7.63
   ATP + Lipoate <=> PPi + Lipoyl-AMP  (cytosol)
   Genes: 1051657_._3_._peg_._1772

succinoglycan biosynthesis
1. UDP galactose:undecaprenyl-phosphate galactose phosphotransferase, EC 2.7.8.6
   UDP-galactose + Undecaprenylphosphate <=> UMP + alpha-D-Galactosyl-diphosphoundecaprenol  (cytosol)
   Genes: 1051657_._3_._peg_._1307 or 1051657_._3_._peg_._2287

Selenocompound metabolism
1. selenophosphate:L-seryl-tRNASec selenium transferase, EC 2.9.1.1
   H+ + Selenophosphate + L-Seryl-tRNA(Sec) <=> Phosphate + L-Selenocysteinyl-tRNA(Sec)  (cytosol)
   Genes: 1051657_._3_._peg_._1150 or 1051657_._3_._peg_._2001

superoxide radicals degradation
1. Superoxide:superoxide oxidoreductase, EC 1.15.1.1
   2 H+ + 2 O2- => O2 + H2O2  (cytosol)
   Genes: 1051657_._3_._peg_._2155

Polycyclic aromatic hydrocarbon degradation
1. rxn03921, EC 1.2.1.-
   H2O + NAD + 1-Hydroxy-2-naphthaldehyde <=> NADH + 2 H+ + 1-Hydroxy-2-naphthoate  (cytosol)
   Genes: 1051657_._3_._peg_._110
2. 2-formylbenzoate:NAD+ oxidoreductase, EC 1.2.1.78
   H2O + NAD + o-Formylbenzoic acid <=> NADH + 2 H+ + Phthalate  (cytosol)
   Genes: 1051657_._3_._peg_._110

Lysine degradation
1. 6-Amino-2-oxohexanoate cyclation
   2-Oxo-6-aminocaproate => H2O + H+ + delta1-Piperideine-2-carboxylate  (cytosol)
2. N2-(D-1-carboxylethyl)-L-lysine:NADP+ oxidoreductase (L-lysine-forming), EC 1.5.1.16
   H2O + NADP + Lysopine <=> NADPH + Pyruvate + L-Lysine + H+  (cytosol)
   Genes: 1051657_._3_._peg_._2119

Flavone and flavonol biosynthesis
1. S-Adenosyl-L-methionine:5,7,4'-trihydroxyflavone 4'-O-methyltransferase, EC 2.1.1.75
   S-Adenosyl-L-methionine + Apigenin <=> S-Adenosyl-homocysteine + H+ + Acacetin  (cytosol)
   Genes: 1051657_._3_._peg_._2356

rubber biosynthesis
1. Farnesyl diphosphate:Isopentenyl diphosphate farnesyl cistransferase, EC 2.5.1.-
   Isopentenyldiphosphate + Farnesyldiphosphate => PPi + H+ + trans,trans,cis-Geranylgeranyl diphosphate  (cytosol)
   Genes: 1051657_._3_._peg_._1888

Nitrogen metabolism
1. nitrite:NADP+ oxidoreductase, EC 1.7.1.2, 1.7.1.3
   H2O + NADP + Nitrite <=> NADPH + H+ + Nitrate  (cytosol)
   Genes: 1051657_._3_._peg_._1084

sophoraflavanone G biosynthesis
1. dimethylallyl-diphosphate:leachianone-G 2''-dimethylallyltransferase, EC 2.5.1.71
   DMAPP + Leachianone G <=> PPi + H+ + Sophoraflavanone G  (cytosol)
   Genes: 1051657_._3_._peg_._1964

glycerol degradation V
1. Phosphoenolpyruvate:glycerone phosphotransferase, EC 2.7.1.121
   Phosphoenolpyruvate + Glycerone <=> Pyruvate + Glycerone-phosphate  (cytosol)
   Genes: 1051657_._3_._peg_._510 or 1051657_._3_._peg_._510 or 1051657_._3_._peg_._511

heterolactic fermentation
1. rxn11040, EC 1.1.1.343, 1.1.1.44
   NAD + 6-Phospho-D-gluconate <=> NADH + CO2 + D-Ribulose5-phosphate  (cytosol)
   Genes: 1051657_._3_._peg_._1989 or 1051657_._3_._peg_._263

ATP biosynthesis
1. F(1)-ATPase, EC 3.6.3.14, 7.1.2.2
   ADP [cytosol] + Phosphate [cytosol] + 4 H+ [extracellular] <=> H2O [cytosol] + ATP [cytosol] + 3 H+ [cytosol]
   Genes: (1051657_._3_._peg_._1431 or 1051657_._3_._peg_._1432) and 1051657_._3_._peg_._1430 and 1051657_._3_._peg_._1433 and 1051657_._3_._peg_._1434 and 1051657_._3_._peg_._1435

D-Alanine metabolism
1. alanine racemase, EC 5.1.1.1
   L-Alanine <=> D-Alanine  (cytosol)
   Genes: 1051657_._3_._peg_._2757 or 1051657_._3_._peg_._248
2. D-AlanineD-Alanine ligase (ADP-forming), EC 6.3.2.4
   ATP + 2 D-Alanine => ADP + Phosphate + H+ + Ala-Ala  (cytosol)

Lipopolysaccharide biosynthesis
1. CTP:3-deoxy-D-manno-octulosonate cytidylyltransferase, EC 2.7.7.38
   CTP + KDO => PPi + H+ + CMP-KDO  (cytosol)
   Genes: 1051657_._3_._peg_._1887

superpathway of methylglyoxal degradation
1. D-lactate dehydrogenase, EC 1.1.-.-, 1.1.2.4, 1.1.5.-
   D-Lactate + Ubiquinone-8 => Pyruvate + Ubiquinol-8  (cytosol)
   Genes: 1051657_._3_._peg_._159 or 1051657_._3_._peg_._2406

dibenzothiophene desulfurization
1. 2'-hydroxybiphenyl-2-sulfinate sulfohydrolase, EC 3.13.1.3
   H2O + 2'-Hydroxybiphenyl-2-sulfinate <=> Sulfite + 2-Biphenylol  (cytosol)
   Genes: 1051657_._3_._peg_._1155 or 1051657_._3_._peg_._2890 or 1051657_._3_._peg_._612

lactose degradation II
1. 3-Ketolactose galactohydrolase, EC 3.2.1.23
   H2O + 3-Ketolactose <=> beta-D-Glucose + 3-Keto-beta-D-galactose  (cytosol)
   Genes: 1051657_._3_._peg_._318

Carotenoid biosynthesis
1. violaxanthin-neoxanthin isomerase (epoxide-opening), EC 5.3.99.9
   Violaxanthin <=> Neoxanthin  (cytosol)
   Genes: 1051657_._3_._peg_._2383 or 1051657_._3_._peg_._2594
2. violaxanthin-neoxanthin isomerase (epoxide-opening), EC 5.3.99.9
   9'-cis-Neoxanthin <=> 9-cis-Violaxanthin  (cytosol)
   Genes: 1051657_._3_._peg_._2383 or 1051657_._3_._peg_._2594

Cyanoamino acid metabolism
1. (Z)-phenylacetaldehyde-oxime hydro-lyase, EC 4.99.1.7
   (Z)-Phenylacetaldehyde oxime <=> H2O + Benzyl cyanide  (cytosol)
   Genes: 1051657_._3_._peg_._2757

ophiobolin F biosynthesis
1. geranylgeranyl-diphosphate:isopentenyl-diphosphate transtransferase, EC 2.5.1.81
   Isopentenyldiphosphate + Geranylgeranyl diphosphate => PPi + H+ + pendp  (cytosol)
   Genes: (1051657_._3_._peg_._2420 or 1051657_._3_._peg_._2552) or 1051657_._3_._peg_._2551

Metabolism of xenobiotics by cytochrome P450
1. Trichloroethanol:NAD+ oxidoreductase, EC 1.1.1.1
   NADH + H+ + Chloral hydrate <=> H2O + NAD + Trichloroethanol  (cytosol)
   Genes: 1051657_._3_._peg_._2472 or 1051657_._3_._peg_._960

Glycosphingolipid biosynthesis - ganglio series
1. CMP-N-acetylneuraminate:alpha-N-acetylneuraminyl-2,3-beta-D-galactoside alpha-2,8-N-acetylneuraminyltransferase, EC 2.4.99.8
   CMP-N-acetylneuraminate + GM3 <=> CMP + H+ + GD3  (cytosol)
   Genes: 1051657_._3_._peg_._1944
2. D-Galactosyl-N-acetyl-D-galactosaminyl-(N-acetylneuraminyl)-D- galactosyl-D-glucosylceramide galactohydrolase, EC 3.2.1.23
   H2O + GM1 <=> Galactose + GM2  (cytosol)
   Genes: 1051657_._3_._peg_._318

Benzoate degradation
1. 4-Carboxymuconolactone carboxy-lyase, EC 4.1.1.44
   H+ + 4-Carboxymuconolactone => CO2 + 3-oxoadipate-enol-lactone  (cytosol)
   Genes: 1051657_._3_._peg_._1481 or 1051657_._3_._peg_._1482
2. 4-hydroxybenzoate,NADPH:oxygen oxidoreductase (1-hydroxylating, decarboxylating), EC 1.14.13.64
   H2O + NADP + CO2 + Quinol => NADPH + O2 + 2 H+ + 4-Hydroxybenzoate  (cytosol)

long-chain fatty acid activation
1. acyl-coenzyme A ligase, EC 6.2.1.3
   ATP + CoA + ocdca => PPi + AMP + H+ + strcoa  (cytosol)
   Genes: 1051657_._3_._peg_._2704
2. acyl-coenzyme A ligase, EC 6.2.1.3
   ATP + CoA + Myristic acid => PPi + AMP + H+ + Myristoyl-CoA  (cytosol)
   Genes: 1051657_._3_._peg_._2704

vicianin bioactivation
1. rxn02604, EC 3.2.1.119
   Mandelonitrile + Vicianose <=> H2O + (R)-Vicianin  (cytosol)
   Genes: 1051657_._3_._peg_._2922

L-lysine biosynthesis V
1. rxn04658, EC 1.2.1.-
   NADPH + H+ + N2-Acetyl-L-aminoadipyl-delta-phosphate => NADP + Phosphate + N2-Acetyl-L-aminoadipate semialdehyde  (cytosol)
   Genes: 1051657_._3_._peg_._110

superpathway of cytosolic glycolysis (plants), pyruvate dehydrogenase and TCA cycle
1. 2-Oxoglutarate dehydrogenase complex, EC 1.2.1.M9, 1.2.4.2, 1.8.1.4
   NAD + CoA + 2-Oxoglutarate <=> NADH + CO2 + Succinyl-CoA  (cytosol)
   Genes: 1051657_._3_._peg_._520

Drug metabolism - other enzymes
1. 5-fluorouridine monophosphate:diphosphate phospho-alpha-D-ribosyl-transferase, EC 2.4.2.10
   PRPP + 5-FU <=> PPi + 5-Fluorouridine monophosphate  (cytosol)
   Genes: 1051657_._3_._peg_._2063
2. 5'-deoxy-5-fluorocytidine aminohydrolase, EC 3.5.4.5
   H2O + H+ + 5'-Deoxy-5-fluorocytidine <=> NH3 + Doxifluridine  (cytosol)
   Genes: 1051657_._3_._peg_._1947

C5-Branched dibasic acid metabolism
1. methyloxaloacetate carboxy-lyase (2-oxobutanoate-forming), EC 4.1.1.3
   CO2 + 2-Oxobutyrate <=> H+ + Methyloxaloacetate  (cytosol)
   Genes: 1051657_._3_._peg_._1792

Tyrosine metabolism
1. 4-Hydroxyphenylpyruvate:oxygen oxidoreductase (decarboxylating), EC 1.2.3.13
   O2 + 2 p-hydroxyphenylpyruvate <=> 2 CO2 + 2 4-Hydroxyphenylacetate  (cytosol)
   Genes: 1051657_._3_._peg_._2095 or 1051657_._3_._peg_._2391
2. 3,4-Dihydroxyphenylethyleneglycol:NAD+ oxidoreductase, EC 1.1.1.1
   NAD + 3,4-Dihydroxyphenylethyleneglycol <=> NADH + H+ + 3,4-Dihydroxymandelaldehyde  (cytosol)
   Genes: 1051657_._3_._peg_._2472 or 1051657_._3_._peg_._960

sedoheptulose bisphosphate bypass
1. ATP:Sedoheptulose 7-phosphate 1-phosphotransferase, EC 2.7.1.11
   ATP + Sedoheptulose7-phosphate <=> ADP + H+ + Sedoheptulose 1,7-bisphosphate  (cytosol)
   Genes: 1051657_._3_._peg_._1648 or 1051657_._3_._peg_._1473

Polyketide sugar unit biosynthesis
1. dTDP-4-amino-4,6-dideoxy-D-glucose ammonia-lyase(dTDP-3-oxo-4,6-dideoxy-D-glucose-forming), EC 4.3.1.-
   dTDP-4-amino-4,6-dideoxy-D-glucose <=> NH3 + dTDP-3-oxo-4,6-dideoxy-D-glucose  (cytosol)
   Genes: 1051657_._3_._peg_._1490

pentose phosphate pathway (oxidative branch) I
1. D-glucose-6-phosphate:NADP+ 1-oxidoreductase, EC 1.1.1.363, 1.1.1.49
   NADP + D-glucose-6-phosphate <=> NADPH + H+ + 6-phospho-D-glucono-1-5-lactone  (cytosol)
   Genes: 1051657_._3_._peg_._958

2'-deoxymugineic acid phytosiderophore biosynthesis
1. S-adenosyl-L-methionine:S-adenosyl-L-methionine 3-amino-3-carboxypropyltransferase, EC 2.5.1.43
   3 S-Adenosyl-L-methionine <=> 4 H+ + 3 5-Methylthioadenosine + Nicotianamine  (cytosol)
   Genes: 1051657_._3_._peg_._561

superpathway of pentose and pentitol degradation
1. D-Arabinonate hydro-lyase, EC 4.2.1.5
   D-Arabinonate <=> H2O + 2-Dehydro-3-deoxy-D-xylonate  (cytosol)
   Genes: 1051657_._3_._peg_._507

superpathway of chorismate metabolism
1. 1,4-dihydroxy-2-naphthoate octaprenyltransferase, EC 2.5.1.74
   1-4-Dihydroxy-2-naphthoate + Farnesylfarnesylgeraniol => CO2 + PPi + 2-Demethylmenaquinol 8  (cytosol)
2. S-adenosylmethione:2-demthylmenaquinole methyltransferase (menaquinone 8), EC 2.1.1.163
   S-Adenosyl-L-methionine + 2-Demethylmenaquinol 8 => S-Adenosyl-homocysteine + H+ + Menaquinol 8  (cytosol)

poly(ribitol phosphate) wall teichoic acid biosynthesis I (B. subtilis)
1. UDP-N-acetyl-D-mannosamine:N-acetyl-beta-D-glucosaminyldiphosphoundecaprenol beta-1,4-N-acetylmannosaminyltransferase, EC 2.4.1.187
   UDP-N-acetyl-D-mannosamine + Undecaprenyl diphospho N-acetyl-glucosamine => UDP + N-Acetyl-beta-D-mannosaminyl-1,4-N-acetyl-D- glucosaminyldiphosphoundecaprenol  (cytosol)

enterobacterial common antigen biosynthesis
1. UDP-N-acetyl-D-glucosamine:undecaprenyl-phosphate N-acetyl-D-glucosamine phosphotransferase, EC 2.7.8.33
   UDP-N-acetylglucosamine + Undecaprenylphosphate => UMP + Undecaprenyl diphospho N-acetyl-glucosamine  (cytosol)